One subsystem of iHol (Cecilio8422/iHol_GSMM), a genome-scale metabolic model of an organism or community that the file does not name: 4 reactions and 5 genes.

reaction | equation | compartment | EC | gene rule | PMID
UROGENDECARBOX-RXN | 4 H+ + uroporphyrinogen-III → 4 CO2 + coproporphyrinogen III | cytosol | 4.1.1.37 | Rhimi1_1_286796 | -
RXN0-1461 | coproporphyrinogen III + oxygen + 2 H+ → 2 CO2 + protoporphyrinogen IX + 2 H2O | cytosol | 1.3.3.3 | Rhimi1_1_310576 or Rhimi1_1_287304 | -
PROTOPORGENOXI-RXN | 3 oxygen + protoporphyrinogen IX → 3 hydrogen peroxide + protoporphyrin IX | cytosol | 1.3.3.4 | Rhimi1_1_64632 | -
PROTOHEMEFERROCHELAT-RXN | Fe2+ + protoporphyrin IX → protoheme IX + 2 H+ | cytosol | 4.99.1.1 | Rhimi1_1_61100 | -

Genes: Rhimi1_1_286796, Rhimi1_1_61100, Rhimi1_1_310576, Rhimi1_1_287304, Rhimi1_1_64632

Subsystem: heme b biosynthesis I (aerobic)